Transport in Lactiplantibacillus plantarum
Subsystem of Lactobacillus plantarum strain P73 (Tjmoutinho/Lactobacillus), a genome-scale metabolic model of Lactiplantibacillus plantarum. It holds 111 reactions and 128 genes.
The model file names no subsystems; reactions are grouped by the subsystem or pathway that their identifiers have in BiGG, VMH, KEGG or MetaCyc, so a group may be only a fragment of its pathway.

1. hydrogenase (ubiquinone-8: 2 protons), EC 1.18.99.1
   2 H+ [cytosol] + H2 [cytosol] + Ubiquinone-8 [cytosol] → 2 H+ [extracellular] + Ubiquinol-8 [cytosol]
   Genes: 1590_._334_._peg_._1169

2. L-methionine R-oxide transport via ABC system
   H2O [cytosol] + ATP [cytosol] + L-methionine R-oxide [extracellular] → ADP [cytosol] + Phosphate [cytosol] + H+ [cytosol] + L-methionine R-oxide [cytosol]
   Genes: (1590_._334_._peg_._1351 or 1590_._334_._peg_._1657 or 1590_._334_._peg_._736) and (1590_._334_._peg_._1352 or 1590_._334_._peg_._1655 or 1590_._334_._peg_._735)

3. Lead (Pb+2) ABC transporter
   H2O [cytosol] + ATP [cytosol] + Pb [cytosol] → ADP [cytosol] + Phosphate [cytosol] + H+ [cytosol] + Pb [extracellular]
   Genes: 1590_._334_._peg_._12 or 1590_._334_._peg_._2411 or 1590_._334_._peg_._42

4. glycine transport in/out via proton symport, EC 2.A.3.1.-
   Glycine [extracellular] + H+ [extracellular] ⇌ Glycine [cytosol] + H+ [cytosol]
   Genes: 1590_._334_._peg_._1258 or 1590_._334_._peg_._22 or 1590_._334_._peg_._793

5. oligopeptide-transporting ATPase, EC 3.6.3.23, 3.A.1.5.-
   H2O [cytosol] + ATP [cytosol] + L-alanylglycine [extracellular] → ADP [cytosol] + Phosphate [cytosol] + H+ [cytosol] + L-alanylglycine [cytosol]
   Genes: (1590_._334_._peg_._2317 or 1590_._334_._peg_._3035) or (1590_._334_._peg_._2315 or 1590_._334_._peg_._3033) or (1590_._334_._peg_._2316 or 1590_._334_._peg_._3034) or (1590_._334_._peg_._1568 or 1590_._334_._peg_._2313 or 1590_._334_._peg_._290 or 1590_._334_._peg_._2907 or 1590_._334_._peg_._3031 or 1590_._334_._peg_._311 or 1590_._334_._peg_._373 or 1590_._334_._peg_._465 or 1590_._334_._peg_._466)

6. Dipeptide transport via ABC system (ala-thr), EC 3.A.1.5.-
   H2O [cytosol] + ATP [cytosol] + ala-L-Thr-L [extracellular] → ADP [cytosol] + Phosphate [cytosol] + H+ [cytosol] + ala-L-Thr-L [cytosol]
   Genes: (1590_._334_._peg_._2317 or 1590_._334_._peg_._3035) or (1590_._334_._peg_._2315 or 1590_._334_._peg_._3033) or (1590_._334_._peg_._2316 or 1590_._334_._peg_._3034) or (1590_._334_._peg_._1568 or 1590_._334_._peg_._2313 or 1590_._334_._peg_._290 or 1590_._334_._peg_._2907 or 1590_._334_._peg_._3031 or 1590_._334_._peg_._311 or 1590_._334_._peg_._373 or 1590_._334_._peg_._465 or 1590_._334_._peg_._466)

7. Dipeptide transport via ABC system (ala-glu), EC 3.A.1.5.-
   H2O [cytosol] + ATP [cytosol] + ala-L-glu-L [extracellular] → ADP [cytosol] + Phosphate [cytosol] + H+ [cytosol] + ala-L-glu-L [cytosol]
   Genes: (1590_._334_._peg_._2317 or 1590_._334_._peg_._3035) or (1590_._334_._peg_._2315 or 1590_._334_._peg_._3033) or (1590_._334_._peg_._2316 or 1590_._334_._peg_._3034) or (1590_._334_._peg_._1568 or 1590_._334_._peg_._2313 or 1590_._334_._peg_._290 or 1590_._334_._peg_._2907 or 1590_._334_._peg_._3031 or 1590_._334_._peg_._311 or 1590_._334_._peg_._373 or 1590_._334_._peg_._465 or 1590_._334_._peg_._466)

8. salicin transport via PEP:Pyr PTS
   Phosphoenolpyruvate [cytosol] + Salicin [extracellular] ⇌ Pyruvate [cytosol] + Salicin-6P [cytosol]
   Genes: (1590_._334_._peg_._1459 or 1590_._334_._peg_._1477 or 1590_._334_._peg_._152 or 1590_._334_._peg_._156) and (1590_._334_._peg_._1459 or 1590_._334_._peg_._1477 or 1590_._334_._peg_._152 or 1590_._334_._peg_._156) and (1590_._334_._peg_._1459 or 1590_._334_._peg_._1477 or 1590_._334_._peg_._152 or 1590_._334_._peg_._156 or 1590_._334_._peg_._2779) and 1590_._334_._peg_._3203

9. D-glucosamine transport via PEP:Pyr PTS
   Phosphoenolpyruvate [cytosol] + GLUM [extracellular] ⇌ Pyruvate [cytosol] + D-Glucosamine phosphate [cytosol]
   Genes: 1590_._334_._peg_._3203

10. D-fructose transport via PEP:Pyr PTS
   Phosphoenolpyruvate [cytosol] + D-Fructose [extracellular] ⇌ Pyruvate [cytosol] + D-fructose-1-phosphate [cytosol]
   Genes: 1590_._334_._peg_._1015 and 1590_._334_._peg_._1015 and 1590_._334_._peg_._1015 and 1590_._334_._peg_._3203

11. mannitol transport via PEP:Pyr PTS
   Phosphoenolpyruvate [cytosol] + D-Mannitol [extracellular] ⇌ Pyruvate [cytosol] + D-mannitol-1-phosphate [cytosol]
   Genes: 1590_._334_._peg_._1759 and 1590_._334_._peg_._1761 and 1590_._334_._peg_._1761 and 1590_._334_._peg_._3203

12. maltose transport via PEP:Pyr PTS
   Phosphoenolpyruvate [cytosol] + Maltose [extracellular] ⇌ Pyruvate [cytosol] + maltose-6-phosphate [cytosol]
   Genes: 1590_._334_._peg_._3203

13. sucrose transport via PEP:Pyr PTS
   Phosphoenolpyruvate [cytosol] + Sucrose [extracellular] ⇌ Pyruvate [cytosol] + 6-Phosphosucrose [cytosol]
   Genes: (1590_._334_._peg_._2365 or 1590_._334_._peg_._454) and (1590_._334_._peg_._2365 or 1590_._334_._peg_._454) and 1590_._334_._peg_._3203

14. Galactitol transport via PEP:Pyr PTS
   Phosphoenolpyruvate [cytosol] + Dulcose [extracellular] ⇌ Pyruvate [cytosol] + Galactitol 1-phosphate [cytosol]
   Genes: (1590_._334_._peg_._174 or 1590_._334_._peg_._215) and 1590_._334_._peg_._175 and 1590_._334_._peg_._3203

15. N-Acetyl-D-glucosamine transport via PEP:Pyr PTS
   Phosphoenolpyruvate [cytosol] + N-Acetyl-D-glucosamine [extracellular] ⇌ Pyruvate [cytosol] + N-Acetyl-D-glucosamine 6-phosphate [cytosol]
   Genes: (1590_._334_._peg_._1944 or 1590_._334_._peg_._2972) and (1590_._334_._peg_._1944 or 1590_._334_._peg_._2972) and 1590_._334_._peg_._3203

16. arbutin transport via PEP:Pyr PTS
   Phosphoenolpyruvate [cytosol] + Ursin [extracellular] ⇌ Pyruvate [cytosol] + Arbutin-6P [cytosol]
   Genes: (1590_._334_._peg_._1459 or 1590_._334_._peg_._1477 or 1590_._334_._peg_._152 or 1590_._334_._peg_._156) and (1590_._334_._peg_._1459 or 1590_._334_._peg_._1477 or 1590_._334_._peg_._152 or 1590_._334_._peg_._156) and (1590_._334_._peg_._1459 or 1590_._334_._peg_._1477 or 1590_._334_._peg_._152 or 1590_._334_._peg_._156 or 1590_._334_._peg_._2779) and 1590_._334_._peg_._3203

17. D-sorbitol transport via PEP:Pyr PTS
   Phosphoenolpyruvate [cytosol] + Sorbitol [extracellular] ⇌ Pyruvate [cytosol] + Sorbitol 6-phosphate [cytosol]
   Genes: (1590_._334_._peg_._232 or 1590_._334_._peg_._263) and 1590_._334_._peg_._261 and 1590_._334_._peg_._3203

18. D-mannose transport via PEP:Pyr PTS
   Phosphoenolpyruvate [cytosol] + D-Mannose [extracellular] ⇌ Pyruvate [cytosol] + D-mannose-6-phosphate [cytosol]
   Genes: 1590_._334_._peg_._1845 or ((1590_._334_._peg_._1841 or 1590_._334_._peg_._1842 or 1590_._334_._peg_._1847) and (1590_._334_._peg_._1841 or 1590_._334_._peg_._1842 or 1590_._334_._peg_._1847) and 1590_._334_._peg_._1846 and 1590_._334_._peg_._3203)

19. D-glucose transport via PEP:Pyr PTS
   D-Glucose [extracellular] + Phosphoenolpyruvate [cytosol] ⇌ Pyruvate [cytosol] + D-glucose-6-phosphate [cytosol]
   Genes: 1590_._334_._peg_._3203

20. trehalose transport via PEP:Pyr PTS
   Phosphoenolpyruvate [cytosol] + TRHL [extracellular] ⇌ Pyruvate [cytosol] + Trehalose 6-phosphate [cytosol]
   Genes: (1590_._334_._peg_._1731 or 1590_._334_._peg_._1732 or 1590_._334_._peg_._2346) and (1590_._334_._peg_._1731 or 1590_._334_._peg_._1732 or 1590_._334_._peg_._2346) and 1590_._334_._peg_._3203

21. cellobiose transport via PEP:Pyr PTS
   Phosphoenolpyruvate [cytosol] + CELB [extracellular] ⇌ Pyruvate [cytosol] + cellobiose 6-phoshate [cytosol]
   Genes: ((1590_._334_._peg_._1192 or 1590_._334_._peg_._147 or 1590_._334_._peg_._1710 or 1590_._334_._peg_._1748 or 1590_._334_._peg_._2228 or 1590_._334_._peg_._2231 or 1590_._334_._peg_._2373 or 1590_._334_._peg_._2778) and (1590_._334_._peg_._2780 or 1590_._334_._peg_._2868)) or (1590_._334_._peg_._2372 or 1590_._334_._peg_._2779 or 1590_._334_._peg_._2869)

22. Cadmium-translocating P-type ATPase, EC 3.6.3.3, 3.6.3.46, 3.A.3.-.-
   H2O [cytosol] + ATP [cytosol] + Cd2+ [cytosol] → ADP [cytosol] + Phosphate [cytosol] + H+ [cytosol] + Cd2+ [extracellular]
   Genes: 1590_._334_._peg_._12 or 1590_._334_._peg_._2411 or 1590_._334_._peg_._42

23. ATP phosphohydrolase (glycerol-3-phosphate-importing), EC 3.6.3.20, 7.6.2.j
   H2O [cytosol] + ATP [cytosol] + Glycerol-3-phosphate [extracellular] → ADP [cytosol] + Phosphate [cytosol] + H+ [cytosol] + Glycerol-3-phosphate [cytosol]
   Genes: 1590_._334_._peg_._2710 or 1590_._334_._peg_._2711

24. H2Ot5
   H2O [cytosol] → H2O [extracellular]

25. Na+/glutamate symport
   L-Glutamate [extracellular] + Na+ [extracellular] ⇌ L-Glutamate [cytosol] + Na+ [cytosol]
   Genes: 1590_._334_._peg_._2087

26. L-arabinose transport via proton symport
   H+ [extracellular] + L-Arabinose [extracellular] ⇌ H+ [cytosol] + L-Arabinose [cytosol]
   Genes: 1590_._334_._peg_._184

27. oligopeptide-transporting ATPase, EC 3.6.3.23, 3.A.1.5.-
   H2O [cytosol] + ATP [cytosol] + Cys-Gly [extracellular] → ADP [cytosol] + Phosphate [cytosol] + H+ [cytosol] + Cys-Gly [cytosol]
   Genes: (1590_._334_._peg_._2317 or 1590_._334_._peg_._3035) or (1590_._334_._peg_._2315 or 1590_._334_._peg_._3033) or (1590_._334_._peg_._2316 or 1590_._334_._peg_._3034) or (1590_._334_._peg_._1568 or 1590_._334_._peg_._2313 or 1590_._334_._peg_._290 or 1590_._334_._peg_._2907 or 1590_._334_._peg_._3031 or 1590_._334_._peg_._311 or 1590_._334_._peg_._373 or 1590_._334_._peg_._465 or 1590_._334_._peg_._466)

28. D-gluconate transport via proton symport, reversible
   H+ [extracellular] + GLCN [extracellular] ⇌ H+ [cytosol] + GLCN [cytosol]
   Genes: 1590_._334_._peg_._3020

29. Ammonia transport via diffusion
   NH3 [extracellular] ⇌ NH3 [cytosol]
   Genes: 1590_._334_._peg_._1645

30. iron (II) transport via ABC system
   H2O [cytosol] + ATP [cytosol] + Fe2+ [extracellular] → ADP [cytosol] + Phosphate [cytosol] + H+ [cytosol] + Fe2+ [cytosol]
   Genes: 1590_._334_._peg_._484

31. oligopeptide-transporting ATPase, EC 3.6.3.23, 3.A.1.5.-
   H2O [cytosol] + ATP [cytosol] + Gly-Met [extracellular] → ADP [cytosol] + Phosphate [cytosol] + H+ [cytosol] + Gly-Met [cytosol]
   Genes: (1590_._334_._peg_._2317 or 1590_._334_._peg_._3035) or (1590_._334_._peg_._2315 or 1590_._334_._peg_._3033) or (1590_._334_._peg_._2316 or 1590_._334_._peg_._3034) or (1590_._334_._peg_._1568 or 1590_._334_._peg_._2313 or 1590_._334_._peg_._290 or 1590_._334_._peg_._2907 or 1590_._334_._peg_._3031 or 1590_._334_._peg_._311 or 1590_._334_._peg_._373 or 1590_._334_._peg_._465 or 1590_._334_._peg_._466)

32. phosphate-transporting ATPase, EC 3.6.3.27, 3.A.1.7.-, 7.3.2.1
   H2O [cytosol] + ATP [cytosol] + Phosphate [extracellular] ⇌ ADP [cytosol] + 2 Phosphate [cytosol] + H+ [cytosol]
   Genes: (1590_._334_._peg_._1604 or 1590_._334_._peg_._1605) and (1590_._334_._peg_._1608 or 1590_._334_._peg_._1618) and 1590_._334_._peg_._1606 and 1590_._334_._peg_._1607

33. nonpolar-amino-acid-transporting ATPase, EC 3.6.3.22
   H2O [cytosol] + ATP [cytosol] + L-Methionine [extracellular] → ADP [cytosol] + Phosphate [cytosol] + L-Methionine [cytosol] + H+ [cytosol]
   Genes: (1590_._334_._peg_._1351 or 1590_._334_._peg_._1657 or 1590_._334_._peg_._736) and (1590_._334_._peg_._1352 or 1590_._334_._peg_._1655 or 1590_._334_._peg_._735)

34. cytochrome oxidase bo3 (ubiquinol-8: 2.5 protons)
   0.5 O2 [cytosol] + 2.5 H+ [cytosol] + Ubiquinol-8 [cytosol] → H2O [cytosol] + 2.5 H+ [extracellular] + Ubiquinone-8 [cytosol]
   Genes: 1590_._334_._peg_._1169 and 1590_._334_._peg_._1170

35. Choline ABC transport
   H2O [cytosol] + ATP [cytosol] + Choline sulfate [extracellular] → ADP [cytosol] + Phosphate [cytosol] + H+ [cytosol] + Choline sulfate [cytosol]
   Genes: 1590_._334_._peg_._613

36. zinc transport via ABC system, EC 3.A.1.15.-, 7.2.2.s
   H2O [cytosol] + ATP [cytosol] + Zn2+ [extracellular] → ADP [cytosol] + Phosphate [cytosol] + Zn2+ [cytosol] + H+ [cytosol]
   Genes: 1590_._334_._peg_._2253

37. choline transport via ABC system
   H2O [cytosol] + ATP [cytosol] + Choline [extracellular] → ADP [cytosol] + Phosphate [cytosol] + H+ [cytosol] + Choline [cytosol]
   Genes: 1590_._334_._peg_._613

38. oligopeptide-transporting ATPase, EC 3.6.3.23, 3.A.1.5.-
   H2O [cytosol] + ATP [cytosol] + ala-L-asp-L [extracellular] → ADP [cytosol] + Phosphate [cytosol] + H+ [cytosol] + ala-L-asp-L [cytosol]
   Genes: (1590_._334_._peg_._2317 or 1590_._334_._peg_._3035) or (1590_._334_._peg_._2315 or 1590_._334_._peg_._3033) or (1590_._334_._peg_._2316 or 1590_._334_._peg_._3034) or (1590_._334_._peg_._1568 or 1590_._334_._peg_._2313 or 1590_._334_._peg_._290 or 1590_._334_._peg_._2907 or 1590_._334_._peg_._3031 or 1590_._334_._peg_._311 or 1590_._334_._peg_._373 or 1590_._334_._peg_._465 or 1590_._334_._peg_._466)

39. Gly-Phe ABC transporters, EC 3.A.1.5.-
   H2O [cytosol] + ATP [cytosol] + Gly-Phe [extracellular] → ADP [cytosol] + Phosphate [cytosol] + H+ [cytosol] + Gly-Phe [cytosol]
   Genes: (1590_._334_._peg_._2317 or 1590_._334_._peg_._3035) or (1590_._334_._peg_._2315 or 1590_._334_._peg_._3033) or (1590_._334_._peg_._2316 or 1590_._334_._peg_._3034) or (1590_._334_._peg_._1568 or 1590_._334_._peg_._2313 or 1590_._334_._peg_._290 or 1590_._334_._peg_._2907 or 1590_._334_._peg_._3031 or 1590_._334_._peg_._311 or 1590_._334_._peg_._373 or 1590_._334_._peg_._465 or 1590_._334_._peg_._466)

40. D-serine transport via proton symport, EC 2.A.3.1.-
   H+ [extracellular] + D-Serine [extracellular] ⇌ H+ [cytosol] + D-Serine [cytosol]
   Genes: 1590_._334_._peg_._1258 or 1590_._334_._peg_._22 or 1590_._334_._peg_._793

41. SERt2, EC 2.A.42.-.-
   L-Serine [extracellular] + H+ [extracellular] ⇌ L-Serine [cytosol] + H+ [cytosol]
   Genes: (1590_._334_._peg_._1258 or 1590_._334_._peg_._22 or 1590_._334_._peg_._793) or 1590_._334_._peg_._2270

42. D-xylose transport in via proton symport
   H+ [extracellular] + Xylose [extracellular] ⇌ H+ [cytosol] + Xylose [cytosol]
   Genes: 1590_._334_._peg_._184 or (1590_._334_._peg_._1666 or 1590_._334_._peg_._2506)

43. ferrichrome transport via ABC system
   H2O [cytosol] + ATP [cytosol] + Ferrichrome [extracellular] → ADP [cytosol] + Phosphate [cytosol] + H+ [cytosol] + Ferrichrome [cytosol]
   Genes: 1590_._334_._peg_._2940

44. D-methionine transport via ABC system, EC 7.4.2.j
   H2O [cytosol] + ATP [cytosol] + D-Methionine [extracellular] → ADP [cytosol] + Phosphate [cytosol] + H+ [cytosol] + D-Methionine [cytosol]
   Genes: (1590_._334_._peg_._1351 or 1590_._334_._peg_._1657 or 1590_._334_._peg_._736) and (1590_._334_._peg_._1352 or 1590_._334_._peg_._1655 or 1590_._334_._peg_._735)

45. Butyro-betaine ABC transport
   H2O [cytosol] + ATP [cytosol] + Butyro-betaine [extracellular] → ADP [cytosol] + Phosphate [cytosol] + H+ [cytosol] + Butyro-betaine [cytosol]
   Genes: (1590_._334_._peg_._1628 or 1590_._334_._peg_._3056) and (1590_._334_._peg_._1629 or 1590_._334_._peg_._3057) and (1590_._334_._peg_._1629 or 1590_._334_._peg_._3058)

46. Gly-Cys ABC transporters, EC 3.A.1.5.-
   H2O [cytosol] + ATP [cytosol] + Gly-Cys [extracellular] → ADP [cytosol] + Phosphate [cytosol] + H+ [cytosol] + Gly-Cys [cytosol]
   Genes: (1590_._334_._peg_._2317 or 1590_._334_._peg_._3035) or (1590_._334_._peg_._2315 or 1590_._334_._peg_._3033) or (1590_._334_._peg_._2316 or 1590_._334_._peg_._3034) or (1590_._334_._peg_._1568 or 1590_._334_._peg_._2313 or 1590_._334_._peg_._290 or 1590_._334_._peg_._2907 or 1590_._334_._peg_._3031 or 1590_._334_._peg_._311 or 1590_._334_._peg_._373 or 1590_._334_._peg_._465 or 1590_._334_._peg_._466)

47. Xanthine ion-coupled transport, EC 2.A.40.-.-
   H+ [extracellular] + XAN [extracellular] ⇌ H+ [cytosol] + XAN [cytosol]
   Genes: 1590_._334_._peg_._2074

48. oligopeptide-transporting ATPase, EC 3.6.3.23, 3.A.1.5.-
   H2O [cytosol] + ATP [cytosol] + Gly-Gln [extracellular] → ADP [cytosol] + Phosphate [cytosol] + H+ [cytosol] + Gly-Gln [cytosol]
   Genes: (1590_._334_._peg_._2317 or 1590_._334_._peg_._3035) or (1590_._334_._peg_._2315 or 1590_._334_._peg_._3033) or (1590_._334_._peg_._2316 or 1590_._334_._peg_._3034) or (1590_._334_._peg_._1568 or 1590_._334_._peg_._2313 or 1590_._334_._peg_._290 or 1590_._334_._peg_._2907 or 1590_._334_._peg_._3031 or 1590_._334_._peg_._311 or 1590_._334_._peg_._373 or 1590_._334_._peg_._465 or 1590_._334_._peg_._466)

49. allantoin transport in via proton symport
   H+ [extracellular] + Allantoin [extracellular] ⇌ H+ [cytosol] + Allantoin [cytosol]
   Genes: 1590_._334_._peg_._50

50. riboflavin transport in via proton symport
   H+ [extracellular] + Riboflavin [extracellular] ⇌ H+ [cytosol] + Riboflavin [cytosol]
   Genes: 1590_._334_._peg_._2554

51. D-alanine transport via proton symport, EC 2.A.3.1.-
   H+ [extracellular] + D-Alanine [extracellular] ⇌ H+ [cytosol] + D-Alanine [cytosol]
   Genes: (1590_._334_._peg_._1258 or 1590_._334_._peg_._22 or 1590_._334_._peg_._793) or (1590_._334_._peg_._1258 or 1590_._334_._peg_._22 or 1590_._334_._peg_._793)

52. D-galactose transport in via proton symport
   H+ [extracellular] + Galactose [extracellular] ⇌ H+ [cytosol] + Galactose [cytosol]
   Genes: 1590_._334_._peg_._184

53. cytosine transport in via proton symport
   H+ [extracellular] + Cytosine [extracellular] ⇌ H+ [cytosol] + Cytosine [cytosol]
   Genes: 1590_._334_._peg_._50

54. Na+/malate symporter
   L-Malate [extracellular] + Na+ [extracellular] ⇌ L-Malate [cytosol] + Na+ [cytosol]
   Genes: 1590_._334_._peg_._1149 or 1590_._334_._peg_._343

55. Maltose permease MAL31, EC 2.A.56.-.-
   H+ [extracellular] + L-Malate [extracellular] ⇌ H+ [cytosol] + L-Malate [cytosol]
   Genes: 1590_._334_._peg_._1149 or 1590_._334_._peg_._343

56. Thiamine transporter
   H+ [extracellular] + Thiamin [extracellular] ⇌ H+ [cytosol] + Thiamin [cytosol]
   Genes: 1590_._334_._peg_._50

57. L-lactate reversible transport via proton symport
   H+ [extracellular] + L-Lactate [extracellular] ⇌ H+ [cytosol] + L-Lactate [cytosol]
   Genes: 1590_._334_._peg_._796

58. L-lysine reversible transport via proton symport
   L-Lysine [extracellular] + H+ [extracellular] ⇌ L-Lysine [cytosol] + H+ [cytosol]
   Genes: 1590_._334_._peg_._1074

59. Glycine betaine transport via ABC system, EC 3.A.1.12.-
   H2O [cytosol] + ATP [cytosol] + BET [extracellular] → ADP [cytosol] + Phosphate [cytosol] + H+ [cytosol] + BET [cytosol]
   Genes: ((1590_._334_._peg_._1628 or 1590_._334_._peg_._3056) and (1590_._334_._peg_._1629 or 1590_._334_._peg_._3057) and (1590_._334_._peg_._1629 or 1590_._334_._peg_._3058)) or (1590_._334_._peg_._1628 or 1590_._334_._peg_._3056)

60. Gly-Try ABC transporters, EC 3.A.1.5.-
   H2O [cytosol] + ATP [cytosol] + Gly-Tyr [extracellular] → ADP [cytosol] + Phosphate [cytosol] + H+ [cytosol] + Gly-Tyr [cytosol]
   Genes: (1590_._334_._peg_._2317 or 1590_._334_._peg_._3035) or (1590_._334_._peg_._2315 or 1590_._334_._peg_._3033) or (1590_._334_._peg_._2316 or 1590_._334_._peg_._3034) or (1590_._334_._peg_._1568 or 1590_._334_._peg_._2313 or 1590_._334_._peg_._290 or 1590_._334_._peg_._2907 or 1590_._334_._peg_._3031 or 1590_._334_._peg_._311 or 1590_._334_._peg_._373 or 1590_._334_._peg_._465 or 1590_._334_._peg_._466)

61. ATP phosphohydrolase (ferric-ion-transporting), EC 3.6.3.30, 7.2.2.e
   H2O [cytosol] + ATP [cytosol] + fe3 [extracellular] → ADP [cytosol] + Phosphate [cytosol] + H+ [cytosol] + fe3 [cytosol]

62. Proton sodium antiport
   H+ [cytosol] + Na+ [extracellular] ⇌ H+ [extracellular] + Na+ [cytosol]
   Genes: (1590_._334_._peg_._2094 or 1590_._334_._peg_._2198 or 1590_._334_._peg_._3050) or (1590_._334_._peg_._1462 or 1590_._334_._peg_._1539 or 1590_._334_._peg_._1997 or 1590_._334_._peg_._2047) or (1590_._334_._peg_._1462 or 1590_._334_._peg_._1539 or 1590_._334_._peg_._1997 or 1590_._334_._peg_._2047)

63. Nitrate reductase (Menaquinol-8)
   2 H+ [cytosol] + Nitrate [cytosol] + Menaquinol 8 [cytosol] ⇌ H2O [cytosol] + 2 H+ [extracellular] + Nitrite [cytosol] + Menaquinone 8 [cytosol]
   Genes: 1590_._334_._peg_._514 and 1590_._334_._peg_._515 and 1590_._334_._peg_._516 and 1590_._334_._peg_._517

64. manganese transport in via proton symport, EC 2.A.55.-.-
   Mn2+ [extracellular] + H+ [extracellular] → Mn2+ [cytosol] + H+ [cytosol]
   Genes: 1590_._334_._peg_._1721 or 1590_._334_._peg_._2992 or 1590_._334_._peg_._3141

65. cobalt transport in/out via permease (no H+)
   Co2+ [cytosol] ⇌ Co2+ [extracellular]
   Genes: 1590_._334_._peg_._2789

66. Nitrate reductase (Ubiquinol-8), EC 1.7.99.4
   2 H+ [cytosol] + Nitrate [cytosol] + Ubiquinol-8 [cytosol] → H2O [cytosol] + 2 H+ [extracellular] + Nitrite [cytosol] + Ubiquinone-8 [cytosol]
   Genes: 1590_._334_._peg_._514 and 1590_._334_._peg_._515 and 1590_._334_._peg_._516 and 1590_._334_._peg_._517

67. arsenobetaine transport in via ABC system
   H2O [cytosol] + ATP [cytosol] + ARSENOBETAINE [extracellular] → ADP [cytosol] + Phosphate [cytosol] + H+ [cytosol] + ARSENOBETAINE [cytosol]
   Genes: (1590_._334_._peg_._1628 or 1590_._334_._peg_._3056) and (1590_._334_._peg_._1629 or 1590_._334_._peg_._3057) and (1590_._334_._peg_._1629 or 1590_._334_._peg_._3058)

68. L-methionine S-oxide transport via ABC system
   H2O [cytosol] + ATP [cytosol] + L-Methionine S-oxide [extracellular] → ADP [cytosol] + Phosphate [cytosol] + H+ [cytosol] + L-Methionine S-oxide [cytosol]
   Genes: (1590_._334_._peg_._1351 or 1590_._334_._peg_._1657 or 1590_._334_._peg_._736) and (1590_._334_._peg_._1352 or 1590_._334_._peg_._1655 or 1590_._334_._peg_._735)

69. Transport of a-ketoglutarate, extracellular, EC 2.A.1.6.-
   2-Oxoglutarate [extracellular] + H+ [extracellular] ⇌ 2-Oxoglutarate [cytosol] + H+ [cytosol]
   Genes: 1590_._334_._peg_._1149 or 1590_._334_._peg_._343

70. Mercury (Hg+2) ABC transporter
   H2O [cytosol] + ATP [cytosol] + Hg2+ [cytosol] → ADP [cytosol] + Phosphate [cytosol] + H+ [cytosol] + Hg2+ [extracellular]
   Genes: 1590_._334_._peg_._12 or 1590_._334_._peg_._2411 or 1590_._334_._peg_._42

71. oligopeptide-transporting ATPase, EC 3.6.3.23, 3.A.1.5.-
   H2O [cytosol] + ATP [cytosol] + Ala-Leu [extracellular] → ADP [cytosol] + Phosphate [cytosol] + H+ [cytosol] + Ala-Leu [cytosol]
   Genes: (1590_._334_._peg_._2317 or 1590_._334_._peg_._3035) or (1590_._334_._peg_._2315 or 1590_._334_._peg_._3033) or (1590_._334_._peg_._2316 or 1590_._334_._peg_._3034) or (1590_._334_._peg_._1568 or 1590_._334_._peg_._2313 or 1590_._334_._peg_._290 or 1590_._334_._peg_._2907 or 1590_._334_._peg_._3031 or 1590_._334_._peg_._311 or 1590_._334_._peg_._373 or 1590_._334_._peg_._465 or 1590_._334_._peg_._466)

72. oligopeptide-transporting ATPase, EC 3.6.3.23
   H2O [cytosol] + ATP [cytosol] + gly-asp-L [extracellular] → ADP [cytosol] + Phosphate [cytosol] + H+ [cytosol] + gly-asp-L [cytosol]
   Genes: (1590_._334_._peg_._2317 or 1590_._334_._peg_._3035) or (1590_._334_._peg_._2315 or 1590_._334_._peg_._3033) or (1590_._334_._peg_._2316 or 1590_._334_._peg_._3034) or (1590_._334_._peg_._1568 or 1590_._334_._peg_._2313 or 1590_._334_._peg_._290 or 1590_._334_._peg_._2907 or 1590_._334_._peg_._3031 or 1590_._334_._peg_._311 or 1590_._334_._peg_._373 or 1590_._334_._peg_._465 or 1590_._334_._peg_._466)

73. Citrate transport via succinate antiport
   Succinate [cytosol] + Citrate [extracellular] ⇌ Succinate [extracellular] + Citrate [cytosol]
   Genes: 1590_._334_._peg_._1138

74. cytochrome oxidase bd (menaquinol-8: 2 protons)
   0.5 O2 [cytosol] + 2 H+ [cytosol] + Menaquinol 8 [cytosol] → H2O [cytosol] + 2 H+ [extracellular] + Menaquinone 8 [cytosol]
   Genes: 1590_._334_._peg_._1169 or 1590_._334_._peg_._1170

75. monosaccharide-transporting ATPase, EC 3.6.3.17
   H2O [cytosol] + ATP [cytosol] + D-Ribose [extracellular] → ADP [cytosol] + Phosphate [cytosol] + H+ [cytosol] + D-Ribose [cytosol]
   Genes: 1590_._334_._peg_._267

76. Hypoxanthine ion-coupled transport
   H+ [extracellular] + HYXN [extracellular] ⇌ H+ [cytosol] + HYXN [cytosol]
   Genes: 1590_._334_._peg_._1508 or 1590_._334_._peg_._2076

77. Crotono-betaine ABC transport
   H2O [cytosol] + ATP [cytosol] + crotonobetaine [extracellular] → ADP [cytosol] + Phosphate [cytosol] + H+ [cytosol] + crotonobetaine [cytosol]
   Genes: (1590_._334_._peg_._1628 or 1590_._334_._peg_._3056) and (1590_._334_._peg_._1629 or 1590_._334_._peg_._3057) and (1590_._334_._peg_._1629 or 1590_._334_._peg_._3058)

78. Dipeptide transport via ABC system (gly-pro-L), EC 3.A.1.5.-
   H2O [cytosol] + ATP [cytosol] + gly-pro-L [extracellular] → ADP [cytosol] + Phosphate [cytosol] + H+ [cytosol] + gly-pro-L [cytosol]
   Genes: (1590_._334_._peg_._2317 or 1590_._334_._peg_._3035) or (1590_._334_._peg_._2315 or 1590_._334_._peg_._3033) or (1590_._334_._peg_._2316 or 1590_._334_._peg_._3034) or (1590_._334_._peg_._1568 or 1590_._334_._peg_._2313 or 1590_._334_._peg_._290 or 1590_._334_._peg_._2907 or 1590_._334_._peg_._3031 or 1590_._334_._peg_._311 or 1590_._334_._peg_._373 or 1590_._334_._peg_._465 or 1590_._334_._peg_._466)

79. Gly-Leu ABC transporters, EC 3.A.1.5.-
   H2O [cytosol] + ATP [cytosol] + Gly-Leu [extracellular] → ADP [cytosol] + Phosphate [cytosol] + H+ [cytosol] + Gly-Leu [cytosol]
   Genes: (1590_._334_._peg_._2317 or 1590_._334_._peg_._3035) or (1590_._334_._peg_._2315 or 1590_._334_._peg_._3033) or (1590_._334_._peg_._2316 or 1590_._334_._peg_._3034) or (1590_._334_._peg_._1568 or 1590_._334_._peg_._2313 or 1590_._334_._peg_._290 or 1590_._334_._peg_._2907 or 1590_._334_._peg_._3031 or 1590_._334_._peg_._311 or 1590_._334_._peg_._373 or 1590_._334_._peg_._465 or 1590_._334_._peg_._466)

80. Biotin ABC transporter
   H2O [cytosol] + ATP [cytosol] + BIOT [extracellular] → ADP [cytosol] + Phosphate [cytosol] + H+ [cytosol] + BIOT [cytosol]
   Genes: 1590_._334_._peg_._1661

81. ABC-type manganese permease complex, EC 3.6.3.35, 3.A.1.15.-, 7.2.2.c
   H2O [cytosol] + ATP [cytosol] + Mn2+ [extracellular] → ADP [cytosol] + Phosphate [cytosol] + Mn2+ [cytosol] + H+ [cytosol]
   Genes: 1590_._334_._peg_._1144 and 1590_._334_._peg_._1145 and 1590_._334_._peg_._1146

82. O2 transport via diffusion
   O2 [extracellular] ⇌ O2 [cytosol]

83. Dipeptide transport via ABC system (gly-glu)
   H2O [cytosol] + ATP [cytosol] + gly-glu-L [extracellular] → ADP [cytosol] + Phosphate [cytosol] + H+ [cytosol] + gly-glu-L [cytosol]
   Genes: (1590_._334_._peg_._2317 or 1590_._334_._peg_._3035) or (1590_._334_._peg_._2315 or 1590_._334_._peg_._3033) or (1590_._334_._peg_._2316 or 1590_._334_._peg_._3034) or (1590_._334_._peg_._1568 or 1590_._334_._peg_._2313 or 1590_._334_._peg_._290 or 1590_._334_._peg_._2907 or 1590_._334_._peg_._3031 or 1590_._334_._peg_._311 or 1590_._334_._peg_._373 or 1590_._334_._peg_._465 or 1590_._334_._peg_._466)

84. oligopeptide-transporting ATPase, EC 3.6.3.23, 3.A.1.5.-
   H2O [cytosol] + ATP [cytosol] + Ala-Gln [extracellular] → ADP [cytosol] + Phosphate [cytosol] + H+ [cytosol] + Ala-Gln [cytosol]
   Genes: (1590_._334_._peg_._2317 or 1590_._334_._peg_._3035) or (1590_._334_._peg_._2315 or 1590_._334_._peg_._3033) or (1590_._334_._peg_._2316 or 1590_._334_._peg_._3034) or (1590_._334_._peg_._1568 or 1590_._334_._peg_._2313 or 1590_._334_._peg_._290 or 1590_._334_._peg_._2907 or 1590_._334_._peg_._3031 or 1590_._334_._peg_._311 or 1590_._334_._peg_._373 or 1590_._334_._peg_._465 or 1590_._334_._peg_._466)

85. Uracil permease, EC 2.A.40.-.-
   H+ [extracellular] + Uracil [extracellular] ⇌ H+ [cytosol] + Uracil [cytosol]
   Genes: 1590_._334_._peg_._50 or 1590_._334_._peg_._1369

86. ATP phosphohydrolase (polar-amino-acid-importing), EC 3.6.3.21, 7.4.2.1
   H2O [cytosol] + ATP [cytosol] + L-Glutamine [extracellular] → ADP [cytosol] + Phosphate [cytosol] + L-Glutamine [cytosol] + H+ [cytosol]
   Genes: 1590_._334_._peg_._1483

87. Dipeptide transport via ABC system (met-ala), EC 3.A.1.5.-
   H2O [cytosol] + ATP [cytosol] + met-L-ala-L [extracellular] → ADP [cytosol] + Phosphate [cytosol] + H+ [cytosol] + met-L-ala-L [cytosol]
   Genes: (1590_._334_._peg_._2317 or 1590_._334_._peg_._3035) or (1590_._334_._peg_._2315 or 1590_._334_._peg_._3033) or (1590_._334_._peg_._2316 or 1590_._334_._peg_._3034) or (1590_._334_._peg_._1568 or 1590_._334_._peg_._2313 or 1590_._334_._peg_._290 or 1590_._334_._peg_._2907 or 1590_._334_._peg_._3031 or 1590_._334_._peg_._311 or 1590_._334_._peg_._373 or 1590_._334_._peg_._465 or 1590_._334_._peg_._466)

88. Dipeptide transport via ABC system (gly-asn), EC 3.A.1.5.-
   H2O [cytosol] + ATP [cytosol] + gly-asn-L [extracellular] → ADP [cytosol] + Phosphate [cytosol] + H+ [cytosol] + gly-asn-L [cytosol]
   Genes: (1590_._334_._peg_._2317 or 1590_._334_._peg_._3035) or (1590_._334_._peg_._2315 or 1590_._334_._peg_._3033) or (1590_._334_._peg_._2316 or 1590_._334_._peg_._3034) or (1590_._334_._peg_._1568 or 1590_._334_._peg_._2313 or 1590_._334_._peg_._290 or 1590_._334_._peg_._2907 or 1590_._334_._peg_._3031 or 1590_._334_._peg_._311 or 1590_._334_._peg_._373 or 1590_._334_._peg_._465 or 1590_._334_._peg_._466)

89. Potassium uptake, EC 1.A.1.-.-
   K+ [extracellular] ⇌ K+ [cytosol]
   Genes: 1590_._334_._peg_._1277

90. oligopeptide-transporting ATPase, EC 3.6.3.23, 3.A.1.5.-
   H2O [cytosol] + ATP [cytosol] + Ala-His [extracellular] → ADP [cytosol] + Phosphate [cytosol] + H+ [cytosol] + Ala-His [cytosol]
   Genes: (1590_._334_._peg_._2317 or 1590_._334_._peg_._3035) or (1590_._334_._peg_._2315 or 1590_._334_._peg_._3033) or (1590_._334_._peg_._2316 or 1590_._334_._peg_._3034) or (1590_._334_._peg_._1568 or 1590_._334_._peg_._2313 or 1590_._334_._peg_._290 or 1590_._334_._peg_._2907 or 1590_._334_._peg_._3031 or 1590_._334_._peg_._311 or 1590_._334_._peg_._373 or 1590_._334_._peg_._465 or 1590_._334_._peg_._466)

91. thiamine transport via ABC system, EC 7.6.2.p
   H2O [cytosol] + ATP [cytosol] + Thiamin [extracellular] → ADP [cytosol] + Phosphate [cytosol] + H+ [cytosol] + Thiamin [cytosol]
   Genes: 1590_._334_._peg_._1771 and 1590_._334_._peg_._1772

92. Myo-inositol transporter 1
   H+ [extracellular] + L-Inositol [extracellular] ⇌ H+ [cytosol] + L-Inositol [cytosol]
   Genes: 1590_._334_._peg_._223

93. CO2 transporter via diffusion
   CO2 [extracellular] ⇌ CO2 [cytosol]

94. spermidine transport via ABC system, EC 3.6.3.31
   H2O [cytosol] + ATP [cytosol] + Spermidine [extracellular] → ADP [cytosol] + Phosphate [cytosol] + H+ [cytosol] + Spermidine [cytosol]

95. NADH dehydrogenase (demethylmenaquinone-8 & 2.8 protons), EC 1.6.5.3
   NAD [cytosol] + 2.8 H+ [extracellular] + 2-Demethylmenaquinol 8 [cytosol] → NADH [cytosol] + 3.8 H+ [cytosol] + 2-Demethylmenaquinone 8 [cytosol]

96. Heme transport via ABC system
   H2O [cytosol] + ATP [cytosol] + Heme [extracellular] → ADP [cytosol] + Phosphate [cytosol] + Heme [cytosol] + H+ [cytosol]

97. Pantothenate sodium symporter
   PAN [extracellular] + Na+ [extracellular] → PAN [cytosol] + Na+ [cytosol]

98. nonpolar-amino-acid-transporting ATPase, EC 3.6.3.22
   H2O [cytosol] + ATP [cytosol] + L-Isoleucine [extracellular] → ADP [cytosol] + Phosphate [cytosol] + H+ [cytosol] + L-Isoleucine [cytosol]

99. Octadecanoate transport via proton symport
   H+ [extracellular] + ocdca [extracellular] → H+ [cytosol] + ocdca [cytosol]

100. nonpolar-amino-acid-transporting ATPase, EC 3.6.3.22
   H2O [cytosol] + ATP [cytosol] + L-Valine [extracellular] → ADP [cytosol] + Phosphate [cytosol] + H+ [cytosol] + L-Valine [cytosol]

101. NMN permease
   Nicotinamide ribonucleotide [extracellular] → Nicotinamide ribonucleotide [cytosol]

102. calcium transport in/out via proton antiporter, EC 2.A.19.-.-
   Ca2+ [extracellular] + H+ [cytosol] → Ca2+ [cytosol] + H+ [extracellular]

103. Menaquinone transport
   Menaquinone 7 [extracellular] → Menaquinone 7 [cytosol]

104. sulfate transport in via proton symport, EC 2.A.53.-.-
   Sulfate [extracellular] + H+ [extracellular] → Sulfate [cytosol] + H+ [cytosol]

105. chlorideion transport out via diffusion
   Cl- [extracellular] → Cl- [cytosol]

106. ATP-dependent permease AUS1
   Lanosterol [extracellular] → Lanosterol [cytosol]

107. folate transport via proton simport
   H+ [extracellular] + Folate [extracellular] → H+ [cytosol] + Folate [cytosol]

108. Copper transport via ABC system
   H2O [cytosol] + ATP [cytosol] + Cu2+ [extracellular] → ADP [cytosol] + Phosphate [cytosol] + Cu2+ [cytosol] + H+ [cytosol]
   Genes: 1590_._334_._peg_._12 or 1590_._334_._peg_._2411 or 1590_._334_._peg_._42

109. Copper-transporting ATPase, EC 3.6.3.-, 3.6.3.4, 3.A.3.-.-
   H2O [cytosol] + ATP [cytosol] + Cu2+ [cytosol] → ADP [cytosol] + Phosphate [cytosol] + Cu2+ [extracellular] + H+ [cytosol]
   Genes: 1590_._334_._peg_._12 or 1590_._334_._peg_._2411 or 1590_._334_._peg_._42

110. Mg2+-importing ATPase, EC 3.6.3.2, 7.2.2.m
   H2O [cytosol] + ATP [cytosol] + Mg [extracellular] → ADP [cytosol] + Phosphate [cytosol] + H+ [cytosol] + Mg [cytosol]

111. magnesium transport in/out via permease (no H+), EC 1.A.35.-.-
   Mg [cytosol] ⇌ Mg [extracellular]
   Genes: 1590_._334_._peg_._2789